Model Exported from COBRA Toolbox (hongzhonglu/yeast_GEM_multi_omics_analysis): Riboflavin metabolism
Organism: Saccharomyces cerevisiae S288C
10 reactions and 12 genes.

1. 3,4-dihydroxy-2-butanone-4-phosphate synthase
   D-ribulose 5-phosphate => 2-hydroxy-3-oxobutyl phosphate + formate + H+  (cytoplasm)
   Genes: RIB3

2. riboflavin synthase
   2-hydroxy-3-oxobutyl phosphate + 5-amino-6-(D-ribitylamino)uracil => 6,7-dimethyl-8-(1-D-ribityl)lumazine + H+ + 2 H2O + phosphate  (cytoplasm)
   Genes: RIB4
   Note: model.S(601,738) curated (PR #222)

3. riboflavin synthase
   2 6,7-dimethyl-8-(1-D-ribityl)lumazine + H+ => 5-amino-6-(D-ribitylamino)uracil + riboflavin  (cytoplasm)
   Genes: RIB5
   Note: model.S(601,739) curated (PR #222)

4. riboflavin-5-phosphate phosphohydrolase
   FMN + H2O <=> phosphate + riboflavin  (cytoplasm)
   Genes: DIA3
   Note: added after new annotation (PR #142)

5. acid phosphatase (secreted)
   FMN + H2O => phosphate + riboflavin  (cytoplasm)
   Genes: PHO5 or PHO11 or PHO3 or PHO12

6. FMN adenylyltransferase
   ATP + FMN + H+ => diphosphate + FAD  (cytoplasm)
   Genes: FAD1

7. GTP cyclohydrolase II
   GTP + 3 H2O => 2,5-diamino-4-hydroxy-6-(5-phosphoribosylamino)pyrimidine + diphosphate + formate + 2 H+  (cytoplasm)
   Genes: RIB1

8. 2,5-diamino-6-ribosylamino-4(3H)-pyrimidinone 5'-phosphate reductase (NADPH)
   2,5-diamino-4-hydroxy-6-(5-phosphoribosylamino)pyrimidine + H+ + NADPH => 2,5-diamino-6-(5-phosphono)ribitylamino-4(3H)-pyrimidinone + NADP(+)  (cytoplasm)
   Genes: RIB7

9. 2,5-diamino-6-ribitylamino-4(3H)-pyrimidinone 5'-phosphate deaminase
   2,5-diamino-6-(5-phosphono)ribitylamino-4(3H)-pyrimidinone + H+ + H2O => 5-amino-6-(5-phosphoribitylamino)uracil + ammonium  (cytoplasm)
   Genes: RIB2
   Note: KEGG ID curated (PR #220)

10. pyrimidine phosphatase
   5-amino-6-(5-phosphoribitylamino)uracil + H2O => 5-amino-6-(D-ribitylamino)uracil + phosphate  (cytoplasm)

Genes: RIB2, RIB7, RIB3, PHO5, PHO11, PHO3, PHO12, FAD1, RIB1, RIB4, RIB5, DIA3